AGORA2 Enterococcus faecalis 19116: Aminosugar metabolism
Organism: Enterococcus faecalis 19116
12 reactions and 16 genes.

1. N-Acetylglucosamine Kinase, EC 2.7.1.59
   N-acetyl-D-glucosamine + ATP => N-acetyl-D-glucosamine 6-phosphate(2-) + ADP + H+  (cytosol)

2. N-Acetylglucosamine-6-Phosphate Deacetylase, EC 3.5.1.25
   N-acetyl-D-glucosamine 6-phosphate(2-) + H2O => Acetate + D-Glucosamine 6-phosphate  (cytosol)
   Genes: Q9K_RS12970 or Q9K_RS16530

3. Glucosamine-6-Phosphate Deaminase, EC 3.5.99.6
   D-Glucosamine 6-phosphate + H2O => D-Fructose 6-phosphate + Ammonium  (cytosol)
   Genes: Q9K_RS08870 or Q9K_RS08945

4. Glutamine-Fructose-6-Phosphate Transaminase, EC 2.6.1.16
   D-Fructose 6-phosphate + L-glutamine => D-Glucosamine 6-phosphate + L-glutamate  (cytosol)
   Genes: 1151195.3.430.peg

5. N-acetylmannosamine 6-phosphate epimerase, EC 5.1.3.9
   N-acetyl-D-mannosamine 6-phosphate(2-) <=> N-acetyl-D-glucosamine 6-phosphate(2-)  (cytosol)
   Genes: Q9K_RS09340

6. UDP-N-Acetylglucosamine Diphosphorylase, EC 2.7.7.23
   N-Acetyl-D-glucosamine 1-phosphate + H+ + UTP => Diphosphate + UDP-N-acetyl-alpha-D-glucosamine(2-)  (cytosol)
   Genes: 1151195.3.2734_5_4.peg

7. UDP-N-acetylglucosamine 2-epimerase, EC 5.1.3.14
   UDP-N-acetyl-alpha-D-glucosamine(2-) <=> UDP-N-acetyl-D-mannosamine  (cytosol)
   Genes: Q9K_RS13795

8. beta-1,4-N-acetylmannosaminyltransferase, EC 2.4.1.187
   UDP-N-acetyl-D-mannosamine + Undecaprenyl diphospho N-acetyl-glucosamine <=> N-Acetyl-beta-D-mannosaminyl-1,4-N-acetyl-D- glucosaminyldiphosphoundecaprenol + H+ + UDP  (cytosol)
   Genes: Q9K_RS15825

9. UDP-N-acetyl-D-glucosamine 2-epimerase (Hydrolysis), EC 3.2.1.183, 5.1.3.14, 5.1.3.7
   H2O + UDP-N-acetyl-alpha-D-glucosamine(2-) <=> N-acetyl-D-mannosamine + H+ + UDP  (cytosol)
   Genes: Q9K_RS13795

10. UDP-N-Acetylglucosamine 4-Epimerase, EC 5.1.3.7
   UDP-N-acetyl-alpha-D-glucosamine(2-) <=> UDP-N-acetyl-D-galactosamine(2-)  (cytosol)
   Genes: Q9K_RS09865 or Q9K_RS07965 or Q9K_RS15325 or Q9K_RS05695

11. UDP-N-acetylglucosamine 1-carboxyvinyltransferase (EC 2.5.1.7)
   Phosphoenolpyruvate + UDP-N-acetyl-alpha-D-glucosamine(2-) <=> phosphate + UDP-N-acetyl-3-O-(1-carboxyvinyl)-D-glucosamine  (cytosol)
   Genes: Q9K_RS07145 or Q9K_RS15805

12. UDPgalactopyranose mutase, EC 5.4.99.9
   UDP-D-galactose(2-) => UDP-D-galacto-1,4-furanose  (cytosol)
   Genes: Q9K_RS06750

Genes: Q9K_RS12970, Q9K_RS16530, Q9K_RS09340, Q9K_RS08870, Q9K_RS08945, 1151195.3.430.peg, Q9K_RS15825, Q9K_RS13795, Q9K_RS09865, Q9K_RS07965, Q9K_RS15325, Q9K_RS05695, Q9K_RS07145, Q9K_RS15805, 1151195.3.2734_5_4.peg, Q9K_RS06750